Pathway: Butanoate metabolism - Polynucleobacter sp. HIN6
KEGG pathway polh00650
Organism: Polynucleobacter sp. HIN6 (Prokaryotes > Bacteria > Betaproteobacteria > Polynucleobacter)
Genes are placed on KEGG's reference pathway by orthology. The organism may not use every step.
Only part of this genome's gene assignments is listed here.
Class: Metabolism > Carbohydrate metabolism

[Reactions]
Pyruvate => (S)-2-Acetolactate. (S)-2-Acetolactate + CO2 <=> 2 Pyruvate (R00226, EC 2.2.1.6). Catalysed by acetolactate synthase I/III small subunit: ilvN (PHIN6_12060).
Poly-beta-hydroxybutyrate <=> (R)-3-((R)-3-Hydroxybutanoyloxy)butanoate. Poly-beta-hydroxybutyrate + H2O <=> Poly[(R)-3-hydroxybutanoate]x + (R)-3-((R)-3-Hydroxybutanoyloxy)butanoate (R05118, EC 3.1.1.75). Catalysed by poly(3-hydroxybutyrate) depolymerase: phaZ (PHIN6_05060).
